Bile acid recycling in Homo sapiens
Subsystem of blankName (saracardoso/Metabolic_Models), a genome-scale metabolic model of Homo sapiens. It holds 33 reactions and 16 genes.

reaction | equation | compartment | EC | gene rule | PMID
MAR01847 | H2O + sulfoglycolithocholate → glycolithocholate + H+ + sulfate | cytosol | 3.1.6.2 | STS | 1606923, 10049998 Closed in the default model.
MAR01848 | AMP + choloyl-CoA + PPi ⇌ ATP + cholate + CoA | endoplasmic reticulum | 6.2.1.7 | SLC27A5 or SLC27A2 | 10749848, 10884298, 438652
MAR01875 | cholate [extracellular] + GSH [cytosol] + HCO3- [cytosol] → cholate [cytosol] + GSH [extracellular] + HCO3- [extracellular] | several | - | SLC7A9 or SLCO1A2 or SLCO1B3 | 11076394, 11076396, 14579113 Closed in the default model.
MAR01881 | cholate [extracellular] + HCO3- [cytosol] + S-glutathionyl-2-4-dinitrobenzene [cytosol] ⇌ cholate [cytosol] + HCO3- [extracellular] + S-glutathionyl-2-4-dinitrobenzene [extracellular] | several | - | SLC7A9 or SLCO1A2 or SLCO1B3 | 11076394, 11076396, 14579113
MAR01887 | chenodiol [extracellular] + HCO3- [cytosol] + S-glutathionyl-2-4-dinitrobenzene [cytosol] ⇌ chenodiol [cytosol] + HCO3- [extracellular] + S-glutathionyl-2-4-dinitrobenzene [extracellular] | several | - | SLC7A9 or SLCO1A2 or SLCO1B3 | 11076394, 11076396, 14579113
MAR01853 | ATP [cytosol] + chenodiol [cytosol] + H2O [cytosol] → ADP [cytosol] + chenodiol [extracellular] + H+ [cytosol] + Pi [cytosol] | several | - | ABCC2 or ABCC1 | 14716480, 15209530, 15297262 Closed in the default model.
MAR01864 | chenodiol [extracellular] + 2 Na+ [extracellular] → chenodiol [cytosol] + 2 Na+ [cytosol] | several | - | SLC10A1 or SLC10A2 | 11076396, 11819755, 17404808, 6384004 Closed in the default model.
MAR01886 | chenodiol [extracellular] + glutathionyl-leukotriene C4 [cytosol] + HCO3- [cytosol] → chenodiol [cytosol] + glutathionyl-leukotriene C4 [extracellular] + HCO3- [extracellular] | several | - | SLC7A9 or SLCO1A2 or SLCO1B3 | 11076394, 11076396, 14579113 Closed in the default model.
MAR01888 | chenodiol [extracellular] + HCO3- [cytosol] + S-glutathionyl-ethacrynic acid [cytosol] → chenodiol [cytosol] + HCO3- [extracellular] + S-glutathionyl-ethacrynic acid [extracellular] | several | - | SLC7A9 or SLCO1A2 or SLCO1B3 | 11076394, 11076396, 14579113 Closed in the default model.
MAR01880 | cholate [extracellular] + glutathionyl-leukotriene C4 [cytosol] + HCO3- [cytosol] → cholate [cytosol] + glutathionyl-leukotriene C4 [extracellular] + HCO3- [extracellular] | several | - | SLC7A9 or SLCO1A2 or SLCO1B3 | 11076394, 11076396, 14579113 Closed in the default model.
MAR01882 | cholate [extracellular] + HCO3- [cytosol] + S-glutathionyl-ethacrynic acid [cytosol] → cholate [cytosol] + HCO3- [extracellular] + S-glutathionyl-ethacrynic acid [extracellular] | several | - | SLC7A9 or SLCO1A2 or SLCO1B3 | 11076394, 11076396, 14579113 Closed in the default model.
MAR01896 | ATP [cytosol] + bilirubin-bisglucuronoside [cytosol] + H2O [cytosol] → ADP [cytosol] + bilirubin-bisglucuronoside [extracellular] + H+ [cytosol] + Pi [cytosol] | several | - | ABCC2 or ABCC1 or ABCC3 | 16983557, 16847695 Closed in the default model.
MAR01862 | glycocholate [extracellular] + Na+ [extracellular] → glycocholate [cytosol] + Na+ [cytosol] | several | - | SLC10A1 or SLC10A2 | 15297262 Closed in the default model.
MAR01868 | ATP [cytosol] + glycocholate [cytosol] + H2O [cytosol] → ADP [cytosol] + glycocholate [extracellular] + H+ [cytosol] + Pi [cytosol] | several | - | ABCB11 or ABCC3 or ABCC4 or SLC51A or SLC51B or ABCC11 | 12663868, 17404808, 11076396
MAR01863 | glycocholate [extracellular] + 2 Na+ [extracellular] → glycocholate [cytosol] + 2 Na+ [cytosol] | several | - | SLC10A1 or SLC10A2 | 11076396, 11819755, 17404808, 6384004 Closed in the default model.
MAR01876 | glycocholate [extracellular] + GSH [cytosol] + HCO3- [cytosol] → glycocholate [cytosol] + GSH [extracellular] + HCO3- [extracellular] | several | - | SLC7A9 or SLCO1A2 or SLCO1B3 | 11076394, 11076396, 14579113 Closed in the default model.
MAR01883 | glutathionyl-leukotriene C4 [cytosol] + glycocholate [extracellular] + HCO3- [cytosol] → glutathionyl-leukotriene C4 [extracellular] + glycocholate [cytosol] + HCO3- [extracellular] | several | - | SLC7A9 or SLCO1A2 or SLCO1B3 | 11076394, 11076396, 14579113 Closed in the default model.
MAR01884 | glycocholate [extracellular] + HCO3- [cytosol] + S-glutathionyl-2-4-dinitrobenzene [cytosol] → glycocholate [cytosol] + HCO3- [extracellular] + S-glutathionyl-2-4-dinitrobenzene [extracellular] | several | - | SLC7A9 or SLCO1A2 or SLCO1B3 | 11076394, 11076396, 14579113 Closed in the default model.
MAR01885 | glycocholate [extracellular] + HCO3- [cytosol] + S-glutathionyl-ethacrynic acid [cytosol] → glycocholate [cytosol] + HCO3- [extracellular] + S-glutathionyl-ethacrynic acid [extracellular] | several | - | SLC7A9 or SLCO1A2 or SLCO1B3 | 11076394, 11076396, 14579113 Closed in the default model.
MAR01865 | 2 Na+ [extracellular] + taurocholate [extracellular] → 2 Na+ [cytosol] + taurocholate [cytosol] | several | - | SLC10A1 or SLC10A2 | 11076396, 11819755, 17404808, 6384004 Closed in the default model.
MAR01870 | ATP [cytosol] + H2O [cytosol] + taurocholate [cytosol] → ADP [cytosol] + H+ [cytosol] + Pi [cytosol] + taurocholate [extracellular] | several | - | ABCB11 or ABCC3 or ABCC4 or SLC51A or SLC51B or ABCC11 | 12663868, 17404808, 11076396 Closed in the default model.
MAR01877 | GSH [cytosol] + HCO3- [cytosol] + taurocholate [extracellular] → GSH [extracellular] + HCO3- [extracellular] + taurocholate [cytosol] | several | - | SLC7A9 or SLCO1A2 or SLCO1B3 | 11076394, 11076396, 14579113 Closed in the default model.
MAR01889 | glutathionyl-leukotriene C4 [cytosol] + HCO3- [cytosol] + taurocholate [extracellular] → glutathionyl-leukotriene C4 [extracellular] + HCO3- [extracellular] + taurocholate [cytosol] | several | - | SLC7A9 or SLCO1A2 or SLCO1B3 | 11076394, 11076396, 14579113 Closed in the default model.
MAR01890 | HCO3- [cytosol] + S-glutathionyl-2-4-dinitrobenzene [cytosol] + taurocholate [extracellular] → HCO3- [extracellular] + S-glutathionyl-2-4-dinitrobenzene [extracellular] + taurocholate [cytosol] | several | - | SLC7A9 or SLCO1A2 or SLCO1B3 | 11076394, 11076396, 14579113 Closed in the default model.
MAR01891 | HCO3- [cytosol] + S-glutathionyl-ethacrynic acid [cytosol] + taurocholate [extracellular] → HCO3- [extracellular] + S-glutathionyl-ethacrynic acid [extracellular] + taurocholate [cytosol] | several | - | SLC7A9 or SLCO1A2 or SLCO1B3 | 11076394, 11076396, 14579113 Closed in the default model.
MAR01866 | 2 Na+ [extracellular] + taurochenodeoxycholate [extracellular] → 2 Na+ [cytosol] + taurochenodeoxycholate [cytosol] | several | - | SLC10A1 or SLC10A2 | 11076396, 11819755, 17404808, 6384004 Closed in the default model.
MAR01872 | ATP [cytosol] + H2O [cytosol] + taurochenodeoxycholate [cytosol] → ADP [cytosol] + H+ [cytosol] + Pi [cytosol] + taurochenodeoxycholate [extracellular] | several | - | ABCB11 or ABCC1 or ABCC3 or ABCC4 or SLC51A or SLC51B | 12663868, 17404808, 11076396 Closed in the default model.
MAR01879 | GSH [cytosol] + HCO3- [cytosol] + taurochenodeoxycholate [extracellular] → GSH [extracellular] + HCO3- [extracellular] + taurochenodeoxycholate [cytosol] | several | - | SLC7A9 or SLCO1A2 or SLCO1B3 | 11076394, 11076396, 14579113 Closed in the default model.
MAR01892 | glutathionyl-leukotriene C4 [cytosol] + HCO3- [cytosol] + taurochenodeoxycholate [extracellular] → glutathionyl-leukotriene C4 [extracellular] + HCO3- [extracellular] + taurochenodeoxycholate [cytosol] | several | - | SLC7A9 or SLCO1A2 or SLCO1B3 | 11076394, 11076396, 14579113 Closed in the default model.
MAR01893 | HCO3- [cytosol] + S-glutathionyl-2-4-dinitrobenzene [cytosol] + taurochenodeoxycholate [extracellular] → HCO3- [extracellular] + S-glutathionyl-2-4-dinitrobenzene [extracellular] + taurochenodeoxycholate [cytosol] | several | - | SLC7A9 or SLCO1A2 or SLCO1B3 | 11076394, 11076396, 14579113 Closed in the default model.
MAR01894 | HCO3- [cytosol] + S-glutathionyl-ethacrynic acid [cytosol] + taurochenodeoxycholate [extracellular] → HCO3- [extracellular] + S-glutathionyl-ethacrynic acid [extracellular] + taurochenodeoxycholate [cytosol] | several | - | SLC7A9 or SLCO1A2 or SLCO1B3 | 11076394, 11076396, 14579113 Closed in the default model.
MAR01867 | glycochenodeoxycholate [extracellular] + 2 Na+ [extracellular] → glycochenodeoxycholate [cytosol] + 2 Na+ [cytosol] | several | - | SLC10A1 or SLC10A2 | 11076396, 11819755, 17404808, 6384004 Closed in the default model.
MAR01874 | ATP [cytosol] + glycochenodeoxycholate [cytosol] + H2O [cytosol] → ADP [cytosol] + glycochenodeoxycholate [extracellular] + H+ [cytosol] + Pi [cytosol] | several | - | ABCB11 or ABCC3 or ABCC4 or SLC51A or SLC51B | 12663868, 17404808, 11076396 Closed in the default model.